blankName (saracardoso/Metabolic_Models): Transport reactions (part 19 of 23)
Organism: Homo sapiens
4034 reactions and 586 genes.

3368. Transport of 5Alpha-Androstane-3, 17-Dione, Extracellular
   5alpha-androstane-3,17-dione [cytosol] + ATP [cytosol] + H2O [cytosol] => ADP [cytosol] + H+ [cytosol] + Pi [cytosol] + 5alpha-androstane-3,17-dione [extracellular]
   Genes: ABCB1
   Evidence: PMID 15290871

3369. Transport of Estrone, Extracellular
   ATP [cytosol] + estrone [cytosol] + H2O [cytosol] => ADP [cytosol] + H+ [cytosol] + Pi [cytosol] + estrone [extracellular]
   Evidence: PMID 15290871, 11105986

3370. Transport of 2-Hydroxyestrone, Extracellular
   2-hydroxyestrone [cytosol] + ATP [cytosol] + H2O [cytosol] => ADP [cytosol] + H+ [cytosol] + Pi [cytosol] + 2-hydroxyestrone [extracellular]
   Evidence: PMID 15290871, 11105986

3371. Transport of Cholesterol-Ester-Palm, Endoplasmatic Reticulum, within Lipoproteins
   cholesterol-ester-palm [endoplasmic reticulum] => cholesterol-ester-palm [cytosol]
   Evidence: PMID 10998465 Closed in the default model.

3372. Transport of Cholesterol-Ester-Palm, Extracellular Space, within Lipoproteins
   cholesterol-ester-palm [cytosol] => cholesterol-ester-palm [extracellular]
   Evidence: PMID 10998465 Closed in the default model.

3373. Transport of (24S)-24-Hydroxycholesterol, Endoplasmatic Reticulum, within Lipoproteins
   24-hydroxycholesterol [endoplasmic reticulum] => 24-hydroxycholesterol [cytosol]
   Evidence: PMID 10998465 Closed in the default model.

3374. Transport of (24S)-24-Hydroxycholesterol, Extracellular Space, within Lipoproteins
   24-hydroxycholesterol [cytosol] => 24-hydroxycholesterol [extracellular]
   Evidence: PMID 10998465

3375. Transport of 25-Hydroxycholesterol, Endoplasmatic Reticulum, within Lipoproteins
   25-hydroxycholesterol [endoplasmic reticulum] => 25-hydroxycholesterol [cytosol]
   Evidence: PMID 10998465

3376. Transport of 25-Hydroxycholesterol, Extracellular Space, within Lipoproteins
   25-hydroxycholesterol [cytosol] => 25-hydroxycholesterol [extracellular]
   Evidence: PMID 10998465

3377. Transport of Desmosterol, Endoplasmatic Reticulum, within Lipoproteins
   desmosterol [endoplasmic reticulum] => desmosterol [cytosol]
   Evidence: PMID 10998465

3378. Transport of Desmosterol, Extracellular Space, within Lipoproteins
   desmosterol [cytosol] => desmosterol [extracellular]
   Evidence: PMID 10998465

3379. Transport of 3-Iodo-L-Tyrosine
   3-iodo-L-tyrosine [cytosol] + Na+ [extracellular] <=> Na+ [cytosol] + 3-iodo-L-tyrosine [extracellular]

3380. Transport of 3, 5-Diiodo-L-Tyrosine
   3,5-diiodo-L-tyrosine [cytosol] + Na+ [extracellular] <=> Na+ [cytosol] + 3,5-diiodo-L-tyrosine [extracellular]

3381. Transport of 13-Cis-Retinoate
   13-cis-retinoate [cytosol] <=> 13-cis-retinoate [extracellular]

3382. Transport of 9-Cis-Retinoate
   9-cis-retinoate [cytosol] <=> 9-cis-retinoate [extracellular]

3383. 2, 5-Dihydroxybenzoate Diffusion, Cytosol
   2,5-dihydroxybenzoate [cytosol] <=> 2,5-dihydroxybenzoate [extracellular]

3384. Formyl-N-Acetyl-5-Methoxykynurenamine Diffusion, Cytosol
   formyl-N-acetyl-5-methoxykynurenamine [cytosol] <=> formyl-N-acetyl-5-methoxykynurenamine [extracellular]

3385. Peroxynitrite Diffusion, Cytosol
   peroxynitrite [cytosol] <=> peroxynitrite [extracellular]
   Evidence: PMID 19267456

3386. Transport of HomocysteineThiolactone
   homocysteine-thiolactone [cytosol] <=> homocysteine-thiolactone [extracellular]
   Evidence: PMID 22406444

3387. Transport (ATP-Dependent) into Extracellular Space
   ATP [cytosol] + gamma-glutamyl-cysteine [cytosol] + H2O [cytosol] => ADP [cytosol] + H+ [cytosol] + Pi [cytosol] + gamma-glutamyl-cysteine [extracellular]
   Evidence: PMID 12897433

3388. Melatonin Diffusion, Cytosol
   melatonin [cytosol] => melatonin [extracellular]
   Evidence: PMID 15649735

3389. 6-Hydroxymelatonin Diffusion, Cytosol
   6-hydroxymelatonin [cytosol] => 6-hydroxymelatonin [extracellular]

3390. Assumed Passive Diffusion into Extracellular Space
   picolinic acid [cytosol] <=> picolinic acid [extracellular]

3391. Assumed Passive Diffusion into Extracellular Space
   uroporphyrin I [cytosol] <=> uroporphyrin I [extracellular]

3392. Assumed Passive Diffusion into Extracellular Space
   porphobilinogen [cytosol] <=> porphobilinogen [extracellular]

3393. Assumed Passive Diffusion into Extracellular Space
   propane-1,2-diol [cytosol] <=> propane-1,2-diol [extracellular]

3394. Assumed Passive Diffusion into Extracellular Space
   S-adenosylmethioninamine [cytosol] => S-adenosylmethioninamine [extracellular]
   Evidence: PMID 12031851 Closed in the default model.

3395. Assumed Passive Diffusion into Extracellular Space
   L-xylulose [cytosol] <=> L-xylulose [extracellular]

3396. Assumed Passive Diffusion into Extracellular Space
   D-xylulose [cytosol] <=> D-xylulose [extracellular]

3397. Assumed Passive Diffusion into Extracellular Space
   D-gluconic acid [cytosol] <=> D-gluconic acid [extracellular]

3398. Assumed Passive Diffusion into Extracellular Space
   malonic-dialdehyde [cytosol] <=> malonic-dialdehyde [extracellular]
   Evidence: PMID 7132582

3399. Assumed Passive Diffusion into Extracellular Space
   imidazole-4-acetate [extracellular] <=> imidazole-4-acetate [cytosol]

3400. Passive Diffusion into Extracellular Space
   sphinganine [extracellular] <=> sphinganine [cytosol]
   Evidence: PMID 16009329, 25133174

3401. MAR08737
   sphinganine [cytosol] => sphinganine [endoplasmic reticulum]
   MetaNetX MNXR104483 Closed in the default model.

3402. Assumed Passive Diffusion into Extracellular Space
   2-arachidonoylglycerol [cytosol] <=> 2-arachidonoylglycerol [extracellular]
   Evidence: PMID 16808043, 25817877

3403. Transport (ATP-Dependent) into Extracellular Space
   12,13-hydroxyoctadec-9(z)-enoate [cytosol] + ATP [cytosol] + H2O [cytosol] => ADP [cytosol] + H+ [cytosol] + Pi [cytosol] + 12,13-hydroxyoctadec-9(z)-enoate [extracellular]
   Evidence: PMID 9831619, 5555776, 23104810

3404. Transport (ATP-Dependent) into Extracellular Space
   9,10-hydroxyoctadec-12(Z)-enoate [cytosol] + ATP [cytosol] + H2O [cytosol] => ADP [cytosol] + H+ [cytosol] + Pi [cytosol] + 9,10-hydroxyoctadec-12(Z)-enoate [extracellular]
   Evidence: PMID 9831619, 5555776, 23104810

3405. Transport to Extracellular Space
   fructose-1,6-bisphosphate [cytosol] <=> fructose-1,6-bisphosphate [extracellular]

3406. Transport of Cocaine
   cocaine [extracellular] <=> cocaine [cytosol]

3407. Transport of Cocaine, Endoplasmic Reticulum
   cocaine [cytosol] <=> cocaine [endoplasmic reticulum]

3408. Transport of 5-Amino-2-Oxopentanoic Acid, Peroxisome
   5-amino-2-oxopentanoic acid [peroxisome] <=> 5-amino-2-oxopentanoic acid [cytosol]

3409. Transport of 5-Amino-2-Oxopentanoic Acid, Extracellular
   5-amino-2-oxopentanoic acid [cytosol] <=> 5-amino-2-oxopentanoic acid [extracellular]

3410. Transport of Lanosterol, Endoplasmic Reticulum
   lanosterol [endoplasmic reticulum] => lanosterol [cytosol] Closed in the default model.

3411. Transport of Lanosterol
   lanosterol [cytosol] => lanosterol [extracellular]
   Evidence: PMID 10998465
   MetaNetX MNXR101014

3412. Dopamine 4-0-Sulfate Transport (Diffusion)
   Dopamine 4-O-Sulphate [cytosol] => Dopamine 4-O-Sulphate [extracellular]
   Evidence: PMID 23826355

3413. Dopamine 4-O-Glucuronide Transport, EC 3.6.3.44
   ATP [cytosol] + H2O [cytosol] + Dopamine-4-O-Glucuronide [cytosol] => ADP [cytosol] + H+ [cytosol] + Pi [cytosol] + Dopamine-4-O-Glucuronide [extracellular]
   Genes: ABCC1 Closed in the default model.

3414. Dopamine 3-O-Glucuronide Transport, EC 3.6.3.44
   ATP [cytosol] + H2O [cytosol] + Dopamine-3-O-Glucuronide [cytosol] => ADP [cytosol] + H+ [cytosol] + Pi [cytosol] + Dopamine-3-O-Glucuronide [extracellular]
   Genes: ABCC1
   Evidence: PMID 8640791 Closed in the default model.

3415. Transport of 5-S-Glutathionyl-L-Dopa, EC 3.6.3.44
   5-S-glutathionyl-L-dopa [cytosol] + ATP [cytosol] + H2O [cytosol] => ADP [cytosol] + H+ [cytosol] + Pi [cytosol] + 5-S-glutathionyl-L-dopa [extracellular]
   Genes: RALBP1 or ABCC1
   Evidence: PMID 9164836 Closed in the default model.

3416. Transport of 5-S-Cysteinyldopa
   5-S-cysteinyldopa [cytosol] => 5-S-cysteinyldopa [extracellular] Closed in the default model.

3417. Transport of 4-S-Glutathionyl-5, 6-Dihydroxyindoline
   ATP [cytosol] + H2O [cytosol] + 4-S-Glutathionyl-5,6-Dihydroxyindoline [cytosol] => ADP [cytosol] + H+ [cytosol] + Pi [cytosol] + 4-S-Glutathionyl-5,6-Dihydroxyindoline [extracellular] Closed in the default model.

3418. Transport of 5-S-Cysteinyldopamine
   5-S-Cysteinyldopamine [cytosol] => 5-S-Cysteinyldopamine [extracellular] Closed in the default model.

3419. Transport of 5-S-Glutathionyl-Dopamine, EC 3.6.3.44
   5-S-glutathionyl-dopamine [cytosol] + ATP [cytosol] + H2O [cytosol] => ADP [cytosol] + H+ [cytosol] + Pi [cytosol] + 5-S-glutathionyl-dopamine [extracellular]
   Genes: RALBP1 or ABCC1 Closed in the default model.

3420. Transport of 6, 7-Dihydroxy-1, 2, 3, 4-Tetrahydroisoquinoline
   6,7-dihydroxy-1,2,3,4-tetrahydroisoquinoline [cytosol] => 6,7-dihydroxy-1,2,3,4-tetrahydroisoquinoline [extracellular]
   Evidence: PMID 8420138 Closed in the default model.

3421. Transport of 6, 7-Dihydroxy-1, 2, 3, 4-Tetrahydroisoquinoline
   1,2-dehydrosalsolinol [cytosol] => 1,2-dehydrosalsolinol [extracellular]
   Evidence: PMID 8420138 Closed in the default model.

3422. Ganglioside Ga1 (Asialo Gm1) Endocytosis
   GA1 [extracellular] => GA1 [lysosome] Closed in the default model.

3423. Lactosylceramide Endocytosis
   Galactosyl Glucosyl Ceramide [extracellular] => Galactosyl Glucosyl Ceramide [Golgi apparatus] Closed in the default model.

3424. Lactosylceramide Endocytosis
   Galactosyl Glucosyl Ceramide [extracellular] => Galactosyl Glucosyl Ceramide [lysosome] Closed in the default model.

3425. Ganglioside Gd3 Endocytosis
   GD3 [extracellular] => GD3 [Golgi apparatus]

3426. Ganglioside Gd3 Endocytosis
   GD3 [extracellular] => GD3 [lysosome] Closed in the default model.

3427. Transport of Gd3, Lysosomal
   GD3 [lysosome] => GD3 [cytosol]

3428. Ganglioside Gm1 Endocytosis
   Ganglioside Gm1 [extracellular] => Ganglioside Gm1 [lysosome] Closed in the default model.

3429. Ganglioside Gm2 Endocytosis
   GM2 [extracellular] => GM2 [Golgi apparatus]

3430. Ganglioside Gm2 Endocytosis
   GM2 [extracellular] => GM2 [lysosome]

3431. Omega Hydroxy Testosterone Transport
   19-hydroxytestosterone [cytosol] => 19-hydroxytestosterone [endoplasmic reticulum] Closed in the default model.

3432. UDPgalactose Transport (Nuclear)
   UDP-galactose [cytosol] => UDP-galactose [nucleus] Closed in the default model.

3433. UDPgalactose Transport, Endoplasmatic Reticulum
   UDP-galactose [cytosol] => UDP-galactose [endoplasmic reticulum] Closed in the default model.

3434. Fatty Acid Intracellular Transport, Mitochondrial
   (9Z,12Z,15Z,18Z)-tetracosatetraenoyl-CoA [cytosol] => (9Z,12Z,15Z,18Z)-tetracosatetraenoyl-CoA [mitochondria] Closed in the default model.

3435. Fatty Acid Intracellular Transport, Mitochondrial
   (6Z,9Z,12Z,15Z,18Z)-tetracosapentaenoyl-CoA [cytosol] => (6Z,9Z,12Z,15Z,18Z)-tetracosapentaenoyl-CoA [mitochondria] Closed in the default model.

3436. Fatty Acid Intracellular Transport, Mitochondrial
   (9Z,12Z,15Z,18Z,21Z)-tetracosapentaenoyl-CoA [cytosol] => (9Z,12Z,15Z,18Z,21Z)-tetracosapentaenoyl-CoA [mitochondria] Closed in the default model.

3437. Transport of 3, 4-Dihydroxyphenylethanol via Passive Diffusion
   3,4-Dihydroxyphenylethanol [extracellular] <=> 3,4-Dihydroxyphenylethanol [cytosol]

3438. Galactocerebroside Intracellular Transport
   D-galactosyl-N-acylsphingosine [cytosol] => D-galactosyl-N-acylsphingosine [endoplasmic reticulum] Closed in the default model.

3439. Galactocerebroside Intracellular Transport
   D-galactosyl-N-acylsphingosine [cytosol] => D-galactosyl-N-acylsphingosine [nucleus] Closed in the default model.

3440. Ceramide Transport Protei
   ceramide pool [cytosol] => ceramide pool [nucleus] Closed in the default model.

3441. Transport of Gd1A
   GD1a [Golgi apparatus] => GD1a [cytosol] Closed in the default model.

3442. ADP/ATP Transporter, Golgi
   ADP [Golgi apparatus] + ATP [cytosol] => ADP [cytosol] + ATP [Golgi apparatus] Closed in the default model.

3443. Transport of Gd1B
   GD1b [cytosol] <=> GD1b [lysosome]

3444. Adenosine 3', 5'-Bisphosphate Lysosome Transport
   PAP [lysosome] => PAP [cytosol] Closed in the default model.

3445. Glucuronidated bile acid excretion (CA-24G)
   ATP [cytosol] + H2O [cytosol] + Cholic acid-24glucuronide, CA-24G [cytosol] => ADP [cytosol] + H+ [cytosol] + Pi [cytosol] + Cholic acid-24glucuronide, CA-24G [extracellular]
   Genes: ABCC2 or ABCC3 or ABCG2
   Evidence: PMID 10529008, 25210150 Closed in the default model.

3446. Glucuronidated Compound Transport (CA-24G)
   Cholic acid-24glucuronide, CA-24G [cytosol] => Cholic acid-24glucuronide, CA-24G [endoplasmic reticulum] Closed in the default model.

3447. Glucuronidated bile acid excretion (CDCA-24G)
   ATP [cytosol] + H2O [cytosol] + Chenodeoxycholic acid-24glucuronide, CDCA-24G [cytosol] => ADP [cytosol] + H+ [cytosol] + Pi [cytosol] + Chenodeoxycholic acid-24glucuronide, CDCA-24G [extracellular]
   Genes: ABCC2 or ABCB11 or ABCC3 or ABCG2
   Evidence: PMID 10529008, 25210150 Closed in the default model.

3448. Glucuronidated Compound Transport (CDCA-24G)
   Chenodeoxycholic acid-24glucuronide, CDCA-24G [cytosol] => Chenodeoxycholic acid-24glucuronide, CDCA-24G [endoplasmic reticulum] Closed in the default model.

3449. Glucuronidated bile acid excretion (CDCA-3G)
   ATP [cytosol] + H2O [cytosol] + Chenodeoxycholic acid-3glucuronide, CDCA-3G [cytosol] => ADP [cytosol] + H+ [cytosol] + Pi [cytosol] + Chenodeoxycholic acid-3glucuronide, CDCA-3G [extracellular]
   Genes: ABCC2 or ABCB11 or ABCC3 or ABCG2
   Evidence: PMID 10529008, 25210150 Closed in the default model.

3450. Glucuronidated Compound Transport (CDCA-3G)
   Chenodeoxycholic acid-3glucuronide, CDCA-3G [cytosol] => Chenodeoxycholic acid-3glucuronide, CDCA-3G [endoplasmic reticulum] Closed in the default model.

3451. Glucuronidated bile acid excretion (DCA-24g)
   ATP [cytosol] + H2O [cytosol] + Deoxycholic acid-24glucuronide, CDA-24G [cytosol] => ADP [cytosol] + H+ [cytosol] + Pi [cytosol] + Deoxycholic acid-24glucuronide, CDA-24G [extracellular]
   Genes: ABCC2 or ABCB11 or ABCC3 or ABCG2
   Evidence: PMID 10529008, 25210150 Closed in the default model.

3452. Glucuronidated Compound Transport (DCA-24g)
   Deoxycholic acid-24glucuronide, CDA-24G [cytosol] => Deoxycholic acid-24glucuronide, CDA-24G [endoplasmic reticulum] Closed in the default model.

3453. Glucuronidated bile acid excretion (DCA-3G)
   ATP [cytosol] + H2O [cytosol] + Deoxycholic acid-3glucuronide, CDA-3G [cytosol] => ADP [cytosol] + H+ [cytosol] + Pi [cytosol] + Deoxycholic acid-3glucuronide, CDA-3G [extracellular]
   Genes: ABCC2 or ABCB11 or ABCC3 or ABCG2
   Evidence: PMID 10529008, 25210150 Closed in the default model.

3454. Glucuronidated Compound Transport (DCA-3G)
   Deoxycholic acid-3glucuronide, CDA-3G [cytosol] => Deoxycholic acid-3glucuronide, CDA-3G [endoplasmic reticulum] Closed in the default model.

3455. Glucuronidated bile acid excretion (HCA-24G)
   ATP [cytosol] + H2O [cytosol] + Hyocholic acid-24glucuronide, HCA-24G [cytosol] => ADP [cytosol] + H+ [cytosol] + Pi [cytosol] + Hyocholic acid-24glucuronide, HCA-24G [extracellular]
   Genes: ABCC2 or ABCB11 or ABCC3 or ABCG2
   Evidence: PMID 10529008, 25210150 Closed in the default model.

3456. Glucuronidated Compound Transport (HCA-24G)
   Hyocholic acid-24glucuronide, HCA-24G [cytosol] => Hyocholic acid-24glucuronide, HCA-24G [endoplasmic reticulum] Closed in the default model.

3457. Glucuronidated bile acid excretion (HCA-6G)
   ATP [cytosol] + H2O [cytosol] + Hyocholic acid-6glucuronide, HCA-6G [cytosol] => ADP [cytosol] + H+ [cytosol] + Pi [cytosol] + Hyocholic acid-6glucuronide, HCA-6G [extracellular]
   Genes: ABCC2 or ABCB11 or ABCC3 or ABCG2
   Evidence: PMID 10529008, 25210150 Closed in the default model.

3458. Glucuronidated Compound Transport (HCA-6G)
   Hyocholic acid-6glucuronide, HCA-6G [cytosol] => Hyocholic acid-6glucuronide, HCA-6G [endoplasmic reticulum] Closed in the default model.

3459. Glucuronidated bile acid excretion (HDCA-24G)
   ATP [cytosol] + H2O [cytosol] + Hyodeoxycholic acid-24glucuronide, HDCA-24G [cytosol] => ADP [cytosol] + H+ [cytosol] + Pi [cytosol] + Hyodeoxycholic acid-24glucuronide, HDCA-24G [extracellular]
   Genes: ABCC2 or ABCB11 or ABCC3 or ABCG2
   Evidence: PMID 10529008, 25210150 Closed in the default model.

3460. Glucuronidated Compound Transport (HDCA-24G)
   Hyodeoxycholic acid-24glucuronide, HDCA-24G [cytosol] => Hyodeoxycholic acid-24glucuronide, HDCA-24G [endoplasmic reticulum] Closed in the default model.

3461. Glucuronidated bile acid excretion (HDCA-6G)
   ATP [cytosol] + H2O [cytosol] + Hyodeoxycholic acid-6glucuronide, HDCA-6G [cytosol] => ADP [cytosol] + H+ [cytosol] + Pi [cytosol] + Hyodeoxycholic acid-6glucuronide, HDCA-6G [extracellular]
   Genes: ABCC2 or ABCB11 or ABCC3 or ABCG2
   Evidence: PMID 10529008, 25210150 Closed in the default model.

3462. Glucuronidated Compound Transport (HDCA-6G)
   Hyodeoxycholic acid-6glucuronide, HDCA-6G [cytosol] => Hyodeoxycholic acid-6glucuronide, HDCA-6G [endoplasmic reticulum] Closed in the default model.

3463. Glucuronidated bile acid excretion (LCA-24G)
   ATP [cytosol] + H2O [cytosol] + Lithocholic acid-24glucuronide, CDCA-24G [cytosol] => ADP [cytosol] + H+ [cytosol] + Pi [cytosol] + Lithocholic acid-24glucuronide, CDCA-24G [extracellular]
   Genes: ABCC2 or ABCB11 or ABCC3 or ABCG2
   Evidence: PMID 10529008, 25210150 Closed in the default model.

3464. Glucuronidated Compound Transport (LCA-24G)
   Lithocholic acid-24glucuronide, CDCA-24G [cytosol] => Lithocholic acid-24glucuronide, CDCA-24G [endoplasmic reticulum] Closed in the default model.

3465. Glucuronidated bile acid excretion (LCA-3G)
   ATP [cytosol] + H2O [cytosol] + Lithocholic acid-3glucuronide, CDCA-3G [cytosol] => ADP [cytosol] + H+ [cytosol] + Pi [cytosol] + Lithocholic acid-3glucuronide, CDCA-3G [extracellular]
   Genes: ABCC2 or ABCB11 or ABCC3 or ABCG2
   Evidence: PMID 10529008, 25210150 Closed in the default model.

3466. Glucuronidated Compound Transport (LCA-3G)
   Lithocholic acid-3glucuronide, CDCA-3G [cytosol] => Lithocholic acid-3glucuronide, CDCA-3G [endoplasmic reticulum] Closed in the default model.

3467. Bile salt transport (hyodeoxycholic acid)
   hyodeoxycholate [cytosol] => hyodeoxycholate [endoplasmic reticulum]
   Evidence: PMID 15975683 Closed in the default model.

3468. 1A25HVITD2tm
   1-alpha,25-dihydroxyvitamin D2 [mitochondria] => 1-alpha,25-dihydroxyvitamin D2 [cytosol] Closed in the default model.

3469. 1A25HVITD2t
   1-alpha,25-dihydroxyvitamin D2 [cytosol] => 1-alpha,25-dihydroxyvitamin D2 [extracellular] Closed in the default model.

3470. Htmi
   H+ [inner mitochondria] => H+ [mitochondria]
   Genes: SLC25A14 or UCP1 or SLC25A27 or UCP3 or UCP2
   MetaNetX MNXR100765 Closed in the default model.

3471. MAR10023
   biomass [cytosol] => biomass [extracellular]

3472. acyl-CoA pool transport (Cytosol to Peroxisome)
   acyl-CoA pool [cytosol] <=> acyl-CoA pool [peroxisome]

3473. TAG-chylomicron pool transport (Cytosol to Extracellular)
   TAG-chylomicron pool [cytosol] => TAG-chylomicron pool [extracellular] Closed in the default model.

3474. TAG-chylomicron pool transport (Cytosol to Lysosome)
   TAG-chylomicron pool [cytosol] => TAG-chylomicron pool [lysosome] Closed in the default model.

3475. 1,2-diacylglycerol-LD-PC pool transport(Cytosol to Golgi apparatus)
   1,2-diacylglycerol-LD-PC pool [cytosol] => 1,2-diacylglycerol-LD-PC pool [Golgi apparatus] Closed in the default model.

3476. 1,2-diacylglycerol-LD-PC pool transport(Cytosol to Nucleus)
   1,2-diacylglycerol-LD-PC pool [cytosol] => 1,2-diacylglycerol-LD-PC pool [nucleus] Closed in the default model.

3477. 1,2-diacylglycerol-LD-PC pool transport(Cytosol to Extracellular)
   1,2-diacylglycerol-LD-PC pool [cytosol] => 1,2-diacylglycerol-LD-PC pool [extracellular] Closed in the default model.

3478. 1,2-diacylglycerol-LD-PI pool transport(Cytosol to Extracellular)
   1,2-diacylglycerol-LD-PI pool [cytosol] => 1,2-diacylglycerol-LD-PI pool [nucleus] Closed in the default model.

3479. CDP-diacylglycerol-CL pool transport(Cytosol to Mitochondria)
   CDP-diacylglycerol-CL pool [cytosol] <=> CDP-diacylglycerol-CL pool [mitochondria]

3480. fatty acid-chylomicron pool transport(Cytosol to Extracellular)
   fatty acid-chylomicron pool [cytosol] => fatty acid-chylomicron pool [extracellular]

3481. fatty acid-VLDL pool transport(Cytosol to Extracellular)
   fatty acid-VLDL pool [cytosol] => fatty acid-VLDL pool [extracellular]

3482. phosphatidate-LD-PI pool transport(Cytosol to Mitochondria)
   phosphatidate-LD-PI pool [cytosol] => phosphatidate-LD-PI pool [mitochondria] Closed in the default model.

3483. phosphatidate-LD-PI pool transport(Cytosol to Endoplasmic reticulum)
   phosphatidate-LD-PI pool [cytosol] <=> phosphatidate-LD-PI pool [endoplasmic reticulum]

3484. protein transport (Cytosol to Endoplasmic reticulum)
   [protein] [cytosol] <=> [protein] [endoplasmic reticulum]

3485. N-formyl-L-glutamate transport (Cytosol to Extracellular)
   N-formyl-L-glutamate [cytosol] => N-formyl-L-glutamate [extracellular] Closed in the default model.

3486. MAR10100
   ATP [cytosol] + H2O [cytosol] + taurodehydrocholic acid [cytosol] => ADP [cytosol] + H+ [cytosol] + Pi [cytosol] + taurodehydrocholic acid [extracellular]
   Genes: ABCB11 or ABCC3
   Evidence: PMID 17404808, 19498215 Closed in the default model.

3487. MAR10101
   ATP [cytosol] + H2O [cytosol] + taurohyocholic acid [cytosol] => ADP [cytosol] + H+ [cytosol] + Pi [cytosol] + taurohyocholic acid [extracellular]
   Genes: ABCB11 or ABCC3
   Evidence: PMID 17404808, 19498215 Closed in the default model.

3488. MAR10102
   ATP [cytosol] + H2O [cytosol] + glycohyocholic acid [cytosol] => ADP [cytosol] + H+ [cytosol] + Pi [cytosol] + glycohyocholic acid [extracellular]
   Genes: ABCB11 or ABCC3
   Evidence: PMID 17404808, 19498215 Closed in the default model.

3489. MAR10109
   ATP [cytosol] + H2O [cytosol] + glycodehydrocholic acid [cytosol] => ADP [cytosol] + H+ [cytosol] + Pi [cytosol] + glycodehydrocholic acid [extracellular]
   Genes: ABCB11 or ABCC3
   Evidence: PMID 17404808, 19498215 Closed in the default model.

3490. MAR10117
   ATP [cytosol] + H2O [cytosol] + tauro-omega-muricholic acid [cytosol] => ADP [cytosol] + H+ [cytosol] + Pi [cytosol] + tauro-omega-muricholic acid [extracellular]
   Genes: ABCB11 or ABCC3
   Evidence: PMID 17404808, 19498215 Closed in the default model.

3491. MAR10126
   ATP [cytosol] + H2O [cytosol] + glycohyodeoxycholic acid [cytosol] => ADP [cytosol] + H+ [cytosol] + Pi [cytosol] + glycohyodeoxycholic acid [extracellular]
   Genes: ABCB11 or ABCC3
   Evidence: PMID 17404808, 19498215 Closed in the default model.

3492. MAR00025
   activation-ppara [nucleus] => activation-ppara [cytosol]
   Genes: ME1 or TRIB3 or SULT2A1 or HMGCS1 or G0S2 or SLC27A1 or GLIPR1 or RGL1 or TNFRSF21 or TIAM2 or PLIN2 or NPAS2 or TXNRD1
   Evidence: PMID 12505311, 14999402, 19710929, 17604218, 16476485, 18288277, 16503871, 10529898, 11330046 Closed in the default model.

3493. MAR00030
   activation-ppara [cytosol] => activation-ppara [nucleus]
   Genes: PDK4 or ABCB4 or FAS or SREBF1 or SCD or PLTP or SULT2A1 or CBX1 or CPT1A or APOA5 or EHHADH or ACADM or APOA1 or SLC27A1 or HMGCS2 or FADS2 or CD36 or MTTP or PLIN2 or FADS1 or ACSL1 or UGT2B4 or CPT2 or APOA2 or ACOX1 or FABP1 or ABCA1 or PLIN1 or PEX11A or SLC27A4 or GPD1 or ANGPTL4 or FASN or LPL or CIDEA or PNPLA2 or DGAT1 or PDIA2 or CYP4A11 or ACACA
   Evidence: PMID 12505311, 14999402, 19710929, 17604218, 16476485, 18288277, 16503871, 10529898, 11330046 Closed in the default model.

3494. MAR01592
   7alpha,12alpha-dihydroxycholest-4-en-3-one [endoplasmic reticulum] + ATP [endoplasmic reticulum] + H2O [endoplasmic reticulum] => 7alpha,12alpha-dihydroxycholest-4-en-3-one [cytosol] + ADP [endoplasmic reticulum] + H+ [endoplasmic reticulum] + Pi [endoplasmic reticulum]
   Evidence: PMID 12543708
   MetaNetX MNXR105428 Closed in the default model.

3495. MAR01593
   7alpha,12alpha-dihydroxycholest-4-en-3-one [cytosol] => 7alpha,12alpha-dihydroxycholest-4-en-3-one [endoplasmic reticulum]
   Evidence: PMID 12543708
   MetaNetX MNXR105235 Closed in the default model.

3496. Transport of 7Alpha, 12Alpha-Dihydroxycholest-4-En-3-One, Active Transport
   7alpha,12alpha-dihydroxycholest-4-en-3-one [cytosol] + ATP [cytosol] + H2O [cytosol] => ADP [cytosol] + H+ [cytosol] + Pi [cytosol] + 7alpha,12alpha-dihydroxycholest-4-en-3-one [extracellular]
   Genes: ABCB11 or ABCC3 or ABCC11
   Evidence: PMID 19498215 Closed in the default model.

3497. MAR09581
   guanidine [cytosol] => guanidine [extracellular]
   Genes: SLC22A3 or SLC22A1 Closed in the default model.

3498. MAR09582
   guanidine [extracellular] + H+ [extracellular] => guanidine [cytosol] + H+ [cytosol]
   Genes: SLC47A1 or SLC47A2 Closed in the default model.

3499. MAR09583
   metformin [cytosol] => metformin [extracellular]
   Genes: SLC22A2 or SLC22A1 Closed in the default model.

3500. MAR09584
   H+ [extracellular] + metformin [extracellular] => H+ [cytosol] + metformin [cytosol]
   Genes: SLC47A1 or SLC47A2 Closed in the default model.

3501. MAR00018
   cholesterol [cytosol] <=> cholesterol [extracellular]
   Genes: NPC1L1
   Rhea 39750, 39747; MetaNetX MNXR96700

3502. MAR00019
   cholesterol-ester pool [extracellular] => cholesterol-ester pool [lysosome]
   Genes: SCARB1 Closed in the default model.

3503. MAR03597
   cholesterol-ester pool [lysosome] => cholesterol-ester pool [endoplasmic reticulum] Closed in the default model.

3504. MAR00444
   glycerol [cytosol] <=> glycerol [extracellular]
   Genes: AQP7 or AQP3 or AQP7B
   Evidence: PMID 9124577
   Rhea 29678, 29675; MetaNetX MNXR100343

3505. Water And Glycerol Transport by Aqp
   glycerol [extracellular] + H2O [extracellular] => glycerol [cytosol] + H2O [cytosol]
   Genes: AQP9 or AQP10 or AQP7 or AQP3 Closed in the default model.

3506. MAR00446
   glycerol [cytosol] <=> glycerol [mitochondria]
   Evidence: PMID 9124577
   Rhea 29678, 29675; MetaNetX MNXR100343

3507. MAR00469
   ATP [cytosol] + H2O [cytosol] + PE-LD pool [cytosol] => ADP [cytosol] + H+ [cytosol] + PE-LD pool [extracellular] + Pi [cytosol]
   Evidence: PMID 12663868, 16622704, 17404808 Closed in the default model.

3508. Phosphatidylethanolamine Flippase, EC 3.6.3.1
   ATP [cytosol] + H2O [cytosol] + PE-LD pool [extracellular] => ADP [cytosol] + H+ [cytosol] + PE-LD pool [cytosol] + Pi [cytosol]
   Genes: ABCB4 or ATP8A1 or ATP10A
   Evidence: PMID 10198212, 10856717, 11353404
   MetaNetX MNXR102477 Closed in the default model.

3509. MAR08528
   PE-LD pool [cytosol] => PE-LD pool [mitochondria]
   MetaNetX MNXR102505 Closed in the default model.

3510. MAR00464
   PE-LD pool [cytosol] => PE-LD pool [endoplasmic reticulum]
   MetaNetX MNXR102505 Closed in the default model.

3511. Phosphatidylethanolamine Flippase, EC 3.6.3.1
   ATP [cytosol] + H2O [cytosol] + PE-LD pool [cytosol] => ADP [cytosol] + H+ [cytosol] + PE-LD pool [mitochondria] + Pi [cytosol]
   Genes: ATP8A1 or ATP10A
   Evidence: PMID 10198212, 10856717, 11353404
   MetaNetX MNXR102479 Closed in the default model.

3512. Phosphatidylethanolamine Transport, EC 2.3.1.12
   PE-LD pool [extracellular] <=> PE-LD pool [cytosol]
   Evidence: PMID 11591435, 12814641, 15599942, 1679347, 7487879, 8188243
   MetaNetX MNXR102505

3513. MAR01910
   ATP [endoplasmic reticulum] + cholesterol [endoplasmic reticulum] + H2O [endoplasmic reticulum] => ADP [endoplasmic reticulum] + cholesterol [cytosol] + H+ [endoplasmic reticulum] + Pi [endoplasmic reticulum]
   Evidence: PMID 15209530
   Rhea 39052, 39051; MetaNetX MNXR96713 Closed in the default model.

3514. MAR01911
   ATP [cytosol] + cholesterol [cytosol] + H2O [cytosol] => ADP [cytosol] + cholesterol [extracellular] + H+ [cytosol] + Pi [cytosol]
   Genes: (ABCG5 and ABCG8) or ABCA1 or ABCG1
   Evidence: PMID 12663868, 16622704, 17404808
   Rhea 39052, 39051; MetaNetX MNXR96713 Closed in the default model.

3515. MAR01919, EC 2.8.2.2
   cholesterol + PAPS => cholesterol-sulfate + H+ + PAP  (cytosol)
   Genes: SULT2B1 or SULT1A3
   KEGG R08977; MetaNetX MNXR112464

3516. MAR07949
   cholesterol-sulfate [cytosol] => cholesterol-sulfate [endoplasmic reticulum] Closed in the default model.

3517. Transport of Cholesterol Sulfate, Extracellular Space, within Lipoproteins
   cholesterol-sulfate [cytosol] => cholesterol-sulfate [extracellular]
   Evidence: PMID 10998465

3518. MAR01915
   cholesterol [cytosol] => cholesterol [mitochondria]
   Rhea 39750, 39747 Closed in the default model.

3519. MAR05046
   cholesterol [lysosome] <=> cholesterol [mitochondria]
   Genes: STARD3
   Rhea 39750, 39747; MetaNetX MNXR96700

3520. Cholesterol Intracellular Transport
   cholesterol [endoplasmic reticulum] <=> cholesterol [mitochondria]
   Evidence: PMID 12370263, 12770731
   Rhea 39750, 39747; MetaNetX MNXR96700

3521. MAR01917
   cholesterol [cytosol] <=> cholesterol [lysosome]
   Genes: HDLBP or NPC1
   Rhea 39750, 39747; MetaNetX MNXR96700

3522. MAR05045
   cholesterol [lysosome] => cholesterol [endoplasmic reticulum]
   Rhea 39750, 39747 Closed in the default model.

3523. ATP-Binding Cassette (ABC) Tcdb:3.A.1.204.5
   ATP [endoplasmic reticulum] + cholesterol [endoplasmic reticulum] + H2O [endoplasmic reticulum] => ADP [endoplasmic reticulum] + cholesterol [extracellular] + H+ [endoplasmic reticulum] + Pi [endoplasmic reticulum]
   Genes: ABCG5 and ABCG8
   Evidence: PMID 15209530
   Rhea 39052, 39051; MetaNetX MNXR96713 Closed in the default model.

3524. MAR01916
   cholesterol [cytosol] <=> cholesterol [Golgi apparatus]
   Genes: HDLBP or NPC1
   Rhea 39750, 39747

3525. MAR08661
   ATP [cytosol] + cholesterol [Golgi apparatus] + H2O [cytosol] => ADP [cytosol] + cholesterol [cytosol] + H+ [cytosol] + Pi [cytosol]
   Genes: ABCA1
   Rhea 39052, 39051; MetaNetX MNXR96717

3526. MAR01530
   cholesterol [cytosol] => cholesterol [endoplasmic reticulum]
   Rhea 39750, 39747 Closed in the default model.

3527. MAR04321
   fructose [cytosol] <=> fructose [extracellular]
   Genes: SLC2A9 or SLC2A11 or SLC2A8 or SLC2A5 or SLC2A2 or SLC2A7
   Evidence: PMID 12750891
   MetaNetX MNXR99663

3528. MAR08872
   fructose [extracellular] + Na+ [extracellular] => fructose [cytosol] + Na+ [cytosol]
   Genes: SLC5A9
   MetaNetX MNXR99667 Closed in the default model.

3529. MAR04844, EC 2.3.1.85
   adenosine [cytosol] + inosine [extracellular] => adenosine [extracellular] + inosine [cytosol]
   Genes: FASN
   Evidence: PMID 1550832, 8438778
   MetaNetX MNXR105392 Closed in the default model.

3530. MAR04845
   adenosine [extracellular] + Na+ [extracellular] => adenosine [cytosol] + Na+ [cytosol]
   Genes: SLC28A2 or SLC28A1 or SLC28A3
   Evidence: PMID 12856181, 10772724
   MetaNetX MNXR95462 Closed in the default model.

3531. MAR05032
   adenosine [cytosol] => adenosine [extracellular]
   Genes: SLC29A1 or SLC29A4 or SLC29A2
   Evidence: PMID 12838422, 12006583, 14747464, 16595656, 17187757, 17279066, 7479738
   MetaNetX MNXR95460 Closed in the default model.

3532. MAR06355
   adenosine [extracellular] + 2 Na+ [extracellular] => adenosine [cytosol] + 2 Na+ [cytosol]
   Genes: SLC28A3
   Evidence: PMID 12856181
   MetaNetX MNXR95463 Closed in the default model.

3533. MAR05031
   adenosine [cytosol] <=> adenosine [mitochondria]
   Genes: SLC29A1
   Evidence: PMID 12838422, 12006583, 14747464, 16595656, 17187757, 17279066, 7479738
   MetaNetX MNXR95460

3534. MAR07714
   adenosine [cytosol] => adenosine [lysosome]
   Genes: SLC29A3
   MetaNetX MNXR95460 Closed in the default model.

3535. Adenosine Transport Cnt3
   adenosine [extracellular] + H+ [extracellular] => adenosine [cytosol] + H+ [cytosol]
   Genes: SLC29A4 or SLC28A3
   Rhea 29990, 29987; MetaNetX MNXR95461 Closed in the default model.

3536. MAR05042
   inosine [cytosol] => inosine [extracellular]
   Genes: SLC29A1 or SLC29A2
   Evidence: PMID 12838422, 12006583, 14747464, 16595656, 17187757, 17279066, 7479738
   MetaNetX MNXR100849 Closed in the default model.

3537. MAR06353
   inosine [extracellular] + Na+ [extracellular] => inosine [cytosol] + Na+ [cytosol]
   Genes: SLC28A2 or SLC28A3
   Evidence: PMID 12856181, 10772724
   MetaNetX MNXR100851 Closed in the default model.

3538. MAR06357
   inosine [extracellular] + 2 Na+ [extracellular] => inosine [cytosol] + 2 Na+ [cytosol]
   Genes: SLC28A3
   Evidence: PMID 12856181
   MetaNetX MNXR100852 Closed in the default model.

3539. Inosine Transport in via Proton Symport, Reversible
   H+ [extracellular] + inosine [extracellular] => H+ [cytosol] + inosine [cytosol]
   Genes: SLC28A3
   Rhea 29214, 29211; MetaNetX MNXR100850 Closed in the default model.

3540. MAR04861
   inositol [cytosol] <=> inositol [extracellular]
   Genes: SLC2A13
   Evidence: PMID 10785372, 1313850, 1992775, 3085711, 7822436, 8240303
   Rhea 60367, 60364; MetaNetX MNXR100841

3541. MAR08911
   inositol [extracellular] + Na+ [extracellular] => inositol [cytosol] + Na+ [cytosol]
   Genes: SLC5A3
   MetaNetX MNXR100840 Closed in the default model.

3542. MAR04860
   inositol [cytosol] => inositol [endoplasmic reticulum]
   Evidence: PMID 10785372, 1313850, 1992775, 3085711, 7822436, 8240303
   MetaNetX MNXR100848 Closed in the default model.

3543. MAR08912
   inositol [extracellular] + 2 Na+ [extracellular] => inositol [cytosol] + 2 Na+ [cytosol]
   Genes: SLC5A11 or SLC5A3
   MetaNetX MNXR100847 Closed in the default model.

3544. MAR09611
   H+ [extracellular] + inositol [extracellular] => H+ [cytosol] + inositol [cytosol]
   Genes: SLC2A13 Closed in the default model.

3545. MAR04958
   ribose [cytosol] <=> ribose [extracellular]
   Evidence: PMID 15234337
   MetaNetX MNXR104036

3546. Ribose Transport in via Proton Symporter
   H+ [extracellular] + ribose [extracellular] => H+ [cytosol] + ribose [cytosol]
   Evidence: PMID 15234337
   MetaNetX MNXR104037 Closed in the default model.

3547. MAR04983
   Na+ [extracellular] + thymidine [extracellular] => Na+ [cytosol] + thymidine [cytosol]
   Genes: SLC28A1
   Evidence: PMID 12856181, 10772724
   MetaNetX MNXR104819 Closed in the default model.

3548. MAR05034
   thymidine [cytosol] <=> thymidine [extracellular]
   Genes: SLC29A1 or SLC29A2
   Evidence: PMID 12838422, 12006583, 14747464, 16595656, 17187757, 17279066, 7479738
   MetaNetX MNXR104821

3549. MAR06356
   2 Na+ [extracellular] + thymidine [extracellular] => 2 Na+ [cytosol] + thymidine [cytosol]
   Genes: SLC28A3
   Evidence: PMID 12856181
   MetaNetX MNXR104820 Closed in the default model.

3550. MAR05033
   thymidine [cytosol] => thymidine [mitochondria]
   Genes: SLC29A1
   Evidence: PMID 12838422, 12006583, 14747464, 16595656, 17187757, 17279066, 7479738
   MetaNetX MNXR104821 Closed in the default model.

3551. MAR07726
   thymidine [cytosol] => thymidine [lysosome]
   Genes: SLC29A3
   MetaNetX MNXR104821 Closed in the default model.

3552. Thymidine Transport in via Proton Symport Reversible
   H+ [extracellular] + thymidine [extracellular] => H+ [cytosol] + thymidine [cytosol]
   Genes: SLC28A3
   Rhea 29958, 29955; MetaNetX MNXR104818 Closed in the default model.

3553. MAR04989
   nicotinate [cytosol] => nicotinate [extracellular]
   Evidence: PMID 17928533
   MetaNetX MNXR101808 Closed in the default model.

3554. Transport of Nicotinate
   H+ [extracellular] + nicotinate [extracellular] => H+ [cytosol] + nicotinate [cytosol]
   Genes: SLC22A13
   Evidence: PMID 18411268, 15728713
   MetaNetX MNXR101858 Closed in the default model.

3555. Nicotinate Transport by Smct1
   Na+ [extracellular] + nicotinate [extracellular] <=> Na+ [cytosol] + nicotinate [cytosol]
   Genes: SLC5A8

3556. MAR04992
   creatine [cytosol] <=> creatine [extracellular]
   Genes: SLC6A8
   Evidence: PMID 11165387, 12110547, 12145274, 15918910, 3896131, 9386672
   MetaNetX MNXR96886

3557. MAR08429
   creatine [extracellular] + 2 Na+ [extracellular] => creatine [cytosol] + 2 Na+ [cytosol]
   Genes: SLC6A8
   MetaNetX MNXR96886 Closed in the default model.

3558. MAR08428
   creatine [cytosol] => creatine [mitochondria]
   MetaNetX MNXR96892 Closed in the default model.

3559. MAR05003
   cytidine [cytosol] => cytidine [extracellular]
   Genes: SLC29A1 or SLC29A2
   Evidence: PMID 12838422, 12006583, 14747464, 16595656, 17187757, 17279066, 7479738
   MetaNetX MNXR97043 Closed in the default model.

3560. MAR05038
   cytidine [extracellular] + Na+ [extracellular] => cytidine [cytosol] + Na+ [cytosol]
   Genes: SLC28A1
   Evidence: PMID 12856181, 10772724
   MetaNetX MNXR97045 Closed in the default model.

3561. MAR07723
   cytidine [cytosol] => cytidine [mitochondria]
   Genes: SLC29A1
   MetaNetX MNXR97043 Closed in the default model.

3562. MAR08447
   cytidine [cytosol] => cytidine [nucleus]
   MetaNetX MNXR97047 Closed in the default model.

3563. MAR07722
   cytidine [cytosol] => cytidine [lysosome]
   Genes: SLC29A3
   MetaNetX MNXR97043 Closed in the default model.

3564. MAR06361
   cytidine [extracellular] + 2 Na+ [extracellular] => cytidine [cytosol] + 2 Na+ [cytosol]
   Genes: SLC28A3
   Evidence: PMID 12856181
   MetaNetX MNXR97046 Closed in the default model.

3565. Cytidine Transport in via Proton Symport, Reversible
   cytidine [extracellular] + H+ [extracellular] => cytidine [cytosol] + H+ [cytosol]
   Genes: SLC28A3
   Rhea 29986, 29983; MetaNetX MNXR97044 Closed in the default model.

3566. MAR05008
   deoxyuridine [cytosol] <=> deoxyuridine [extracellular]
   Genes: SLC29A1 or SLC29A2
   Evidence: PMID 12838422, 12006583, 14747464, 16595656, 17187757, 17279066, 7479738
   MetaNetX MNXR97819